One subsystem of Path2Models BMID000000140705, a genome-scale metabolic model of Meiothermus ruber (strain ATCC 35948 / DSM 1279 / VKM B-1258 / 21): 4 reactions and 2 genes.
The model assigns no subsystems; reactions are grouped by the KEGG pathway of their KEGG reaction, so a group may be only a fragment of its pathway. Arrows are two-way because the pipeline did not curate directions.

reaction | equation | compartment | EC | gene rule | PMID
protein N6-(octanoyl)lysine:sulfur sulfurtransferase | 2 5'-deoxyadenosine + 2 L-methionine zwitterion + a [lipoyl-carrier protein] N6-lipoyl-L-lysine ⇌ 2 S-adenosyl-L-methionine + Protein N6-(octanoyl)lysine + 2 a sulfur acceptor | intracellular | 2.8.1.8 | Mrub_1771 | -
octanoyl-[acp]:protein N6-octanoyltransferase | apoprotein + octanoyl-[acyl-carrier protein] ⇌ Protein N6-(octanoyl)lysine + holo-[acyl-carrier protein] | intracellular | 2.3.1.181 | Mrub_1770 | -
lipoyl-[acp]:protein N6-lipoyltransferase | holo-[acyl-carrier protein] + a [lipoyl-carrier protein] N6-lipoyl-L-lysine ⇌ Lipoyl-[acp] + apoprotein | intracellular | 2.3.1.181 | Mrub_1770 | -
octanoyl-[acp]:sulfur sulfurtransferase | 2 5'-deoxyadenosine + 2 L-methionine zwitterion + Lipoyl-[acp] ⇌ 2 S-adenosyl-L-methionine + 2 a sulfur acceptor + octanoyl-[acyl-carrier protein] | intracellular | 2.8.1.8 | Mrub_1771 | -

Genes: Mrub_1771, Mrub_1770

Subsystem: Lipoic acid metabolism